One subsystem of 378_genome (pavan-kumar-s/community_modelling), a genome-scale metabolic model of an organism or community that the file does not name: 3 reactions and 1 gene.

1. rxn04674, EC 2.1.1.163
   S-Adenosyl-L-methionine + Demethylphylloquinone => H+ + S-Adenosyl-homocysteine + Vitamin K1  (cytosol)
   Genes: NODE_1_2080624_2081355

2. S-adenosylmethione:2-demthylmenaquinole methyltransferase (menaquinone 8), EC 2.1.1.163
   S-Adenosyl-L-methionine + 2-Demethylmenaquinol 8 => H+ + S-Adenosyl-homocysteine + Menaquinol 8  (cytosol)
   Genes: NODE_1_2080624_2081355

3. RXN-9220, EC 2.1.1.163
   S-Adenosyl-L-methionine + 2-[(2E,6E,10E,14E,18E)-3,7,11,15,19,23-hexamethyltetracosa-2,6,10,14,18,22-hexaen-1-yl]naphthalene-1,4-diol => H+ + S-Adenosyl-homocysteine + Menaquinol6  (cytosol)
   Genes: NODE_1_2080624_2081355

Subsystem: menaquinol-8 biosynthesis